One subsystem of modelJoint_HS_ALL_c400 (opencobra/cobratoolbox), a genome-scale metabolic model of Bacteroides thetaiotaomicron VPI-5482: 53 reactions and 62 genes.

- 2 BTh2o + BTnh4 + 6 BTficytcc553 ⇌ 8 BTh + 6 BTfocytcc553 + BTno2 in the cytosol. Cytochrome c nitrite reductase, encoded by BT_1417.
- ECno3 [compartment p] + ECq8h2 [cytosol] → ECh2o [compartment p] + ECno2 [compartment p] + ECq8 [cytosol]. Nitrate reductase (Ubiquinol-8), encoded by b2202 and b2203 and b2204 and b2205 and b2206.
- ECdopa + ECh2o + ECo2 → EC34dhpac + ECh2o2 + ECnh4 in the compartment p. 4-(2-Aminoethyl)-1,2-benzenediol:oxygen oxidoreductase(deaminating)(flavin-containing), encoded by b1386.
- ECh2o + ECo2 + ECpeamn → ECh2o2 + ECnh4 + ECpacald in the compartment p. Phenethylamine oxidase, encoded by b1386.
- ECh2o + ECo2 + ECtym → EC4hoxpacd + ECh2o2 + ECnh4 in the compartment p. Tyramine:oxygen oxidoreductase(deaminating)(flavin-containing) (periplasm), encoded by b1386.
- 2 ECh [compartment p] + ECno2 [compartment p] + 3 ECq8h2 [cytosol] → 2 ECh2o [compartment p] + ECnh4 [compartment p] + 3 ECq8 [cytosol]. nitrite Reductase (Ubiquinole-8, periplasm), encoded by b4070 and b4071 and b4072 and b4073.
- 2 ECh [compartment p] + 3 ECmql8 [cytosol] + ECno2 [compartment p] → 2 ECh2o [compartment p] + 3 ECmqn8 [cytosol] + ECnh4 [compartment p]. nitrite Reductase (Menaquinole-8, periplasm), encoded by b4070 and b4071 and b4072 and b4073.
- ECmql8 [cytosol] + ECno3 [compartment p] → ECh2o [compartment p] + ECmqn8 [cytosol] + ECno2 [compartment p]. Nitrate reductase (Menaquinol-8) (periplasm), encoded by b2202 and b2203 and b2206.
- ECnadh + 2 ECno + 2 ECo2 → ECh + ECnad + 2 ECno3 in the cytosol. nitric oxide dioxygenase, encoded by b2552.
- ECcynt + 3 ECh + EChco3 → 2 ECco2 + ECnh4 in the cytosol. Cyanate aminohydrolase, encoded by b0340.
- ECh + ECnadh + 2 ECno → ECh2o + ECn2o + ECnad in the cytosol. NADH:flavorubredoxin oxidoreductase, encoded by b2710 and b2711.
- ECalltn + ECh2o → ECalltt + ECh in the cytosol. allantoinase, encoded by b0512.
- 2 ECh + ECh2o + ECurdglyc → ECco2 + ECglx + 2 ECnh4 in the cytosol. Ureidoglycolate hydrolase, encoded by b0505.
- ECnadph + 2 ECno + 2 ECo2 → ECh + ECnadp + 2 ECno3 in the cytosol. nitric oxide dioxygenase, encoded by b2552.
- KPh2o + KPdopa + KPo2 → KP34dhpac + KPh2o2 + KPnh4 in the compartment p. 4-(2-Aminoethyl)-1,2-benzenediol:oxygen oxidoreductase(deaminating)(flavin-containing), encoded by KPN_01467.
- KPnadh + 2 KPo2 + 2 KPno → KPh + KPnad + 2 KPno3 in the cytosol. nitric oxide dioxygenase, encoded by KPN_02877.
- KPh + KPnadh + 2 KPno → KPh2o + KPnad + KPn2o in the cytosol. NADH:flavorubredoxin oxidoreductase, encoded by KPN_03045 and KPN_03046.
- KPnadph + 2 KPo2 + 2 KPno → KPh + KPnadp + 2 KPno3 in the cytosol. nitric oxide dioxygenase, encoded by KPN_02877.
- KPh2o + KPo2 + KPpeamn → KPh2o2 + KPnh4 + KPpacald in the compartment p. Phenethylamine oxidase, encoded by KPN_01467.
- KPh2o + KPo2 + KPtym → KPh2o2 + KPnh4 + KP4hoxpacd in the compartment p. Tyramine:oxygen oxidoreductase(deaminating)(flavin-containing) (periplasm), encoded by KPN_01467.
- SEq8h2 [cytosol] + SEno3 [compartment p] → SEh2o [compartment p] + SEq8 [cytosol] + SEno2 [compartment p]. Nitrate reductase Ubiquinol 8, encoded by STM2256 and STM2259 and STM2255 and STM2258 and STM2257.
- 2 SEh [compartment p] + 3 SEq8h2 [cytosol] + SEno2 [compartment p] → 2 SEh2o [compartment p] + SEnh4 [compartment p] + 3 SEq8 [cytosol]. nitrite Reductase Ubiquinole 8 periplasm, encoded by STM4277 and STM4278.S and STM4279 and STM4280.
- 2 SEh [compartment p] + 3 SEmql8 [cytosol] + SEno2 [compartment p] → 2 SEh2o [compartment p] + SEnh4 [compartment p] + 3 SEmqn8 [cytosol]. nitrite Reductase Menaquinole 8 periplasm, encoded by STM4277 and STM4278.S and STM4279 and STM4280.
- SEmql8 [cytosol] + SEno3 [compartment p] → SEh2o [compartment p] + SEmqn8 [cytosol] + SEno2 [compartment p]. Nitrate reductase Menaquinol 8  periplasm, encoded by STM2255 and STM2256 and STM2259 and STM2260.
- SEnadh + 2 SEo2 + 2 SEno → SEh + SEnad + 2 SEno3 in the cytosol. nitric oxide dioxygenase, encoded by STM2556.
- SEh + SEnadh + 2 SEno → SEh2o + SEnad + SEn2o in the cytosol. NADHflavorubredoxin oxidoreductase, encoded by STM2840 and STM2841.
- SEh2o + SEalltn → SEh + SEalltt in the cytosol. allantoinase, encoded by STM0523.
- SEh2o + 2 SEh + SEurdglyc → SEco2 + 2 SEnh4 + SEglx in the cytosol. Ureidoglycolate hydrolase, encoded by STM0515.
- SEnadph + 2 SEo2 + 2 SEno → SEh + SEnadp + 2 SEno3 in the cytosol. nitric oxide dioxygenase, encoded by STM2556.
- ESno3 [compartment p] + ESq8h2 [cytosol] → ESh2o [compartment p] + ESno2 [compartment p] + ESq8 [cytosol]. Nitrate reductase (Ubiquinol-8), encoded by ECs3091 and ECs3092 and ECs3093 and ECs3094 and ECs3095.
- ESdopa + ESh2o + ESo2 → ES34dhpac + ESh2o2 + ESnh4 in the compartment p. 4-(2-Aminoethyl)-1,2-benzenediol:oxygen oxidoreductase(deaminating)(flavin-containing), encoded by NONE.
- ESh2o + ESo2 + EStym → ES4hoxpacd + ESh2o2 + ESnh4 in the compartment p. Tyramine:oxygen oxidoreductase(deaminating)(flavin-containing) (periplasm), encoded by NONE.
- 2 ESh [compartment p] + ESno2 [compartment p] + 3 ESq8h2 [cytosol] → 2 ESh2o [compartment p] + ESnh4 [compartment p] + 3 ESq8 [cytosol]. nitrite Reductase (Ubiquinole-8, periplasm), encoded by ECs5052 and ECs5053 and ECs5054 and ECs5055.
- 2 ESh [compartment p] + 3 ESmql8 [cytosol] + ESno2 [compartment p] → 2 ESh2o [compartment p] + 3 ESmqn8 [cytosol] + ESnh4 [compartment p]. nitrite Reductase (Menaquinole-8, periplasm), encoded by ECs5052 and ECs5053 and ECs5054 and ECs5055.
- ESmql8 [cytosol] + ESno3 [compartment p] → ESh2o [compartment p] + ESmqn8 [cytosol] + ESno2 [compartment p]. Nitrate reductase (Menaquinol-8) (periplasm), encoded by ECs3091 and ECs3092 and ECs3095.
- ESnadh + 2 ESno + 2 ESo2 → ESh + ESnad + 2 ESno3 in the cytosol. nitric oxide dioxygenase, encoded by ECs3418.
- EScynt + 3 ESh + EShco3 → 2 ESco2 + ESnh4 in the cytosol. Cyanate aminohydrolase, encoded by ECs3692.
- ESh + ESnadh + 2 ESno → ESh2o + ESn2o + ESnad in the cytosol. NADH:flavorubredoxin oxidoreductase, encoded by NONE.
- ESalltn + ESh2o → ESalltt + ESh in the cytosol. allantoinase, encoded by NONE.
- 2 ESh + ESh2o + ESurdglyc → ESco2 + ESglx + 2 ESnh4 in the cytosol. Ureidoglycolate hydrolase, encoded by ECs4206.
- ESnadph + 2 ESno + 2 ESo2 → ESh + ESnadp + 2 ESno3 in the cytosol. nitric oxide dioxygenase, encoded by ECs3418.
- EEno3 [compartment p] + EEq8h2 [cytosol] → EEh2o [compartment p] + EEno2 [compartment p] + EEq8 [cytosol]. Nitrate reductase (Ubiquinol-8), encoded by Z3459 and Z3460 and Z3461 and Z3462 and Z3463.
- EEdopa + EEh2o + EEo2 → EE34dhpac + EEh2o2 + EEnh4 in the compartment p. 4-(2-Aminoethyl)-1,2-benzenediol:oxygen oxidoreductase(deaminating)(flavin-containing), encoded by NONE.
- EEh2o + EEo2 + EEtym → EE4hoxpacd + EEh2o2 + EEnh4 in the compartment p. Tyramine:oxygen oxidoreductase(deaminating)(flavin-containing) (periplasm), encoded by NONE.
- 2 EEh [compartment p] + EEno2 [compartment p] + 3 EEq8h2 [cytosol] → 2 EEh2o [compartment p] + EEnh4 [compartment p] + 3 EEq8 [cytosol]. nitrite Reductase (Ubiquinole-8, periplasm), encoded by Z5669 and Z5670 and Z5671 and Z5672.
- 2 EEh [compartment p] + 3 EEmql8 [cytosol] + EEno2 [compartment p] → 2 EEh2o [compartment p] + 3 EEmqn8 [cytosol] + EEnh4 [compartment p]. nitrite Reductase (Menaquinole-8, periplasm), encoded by Z5669 and Z5670 and Z5671 and Z5672.
- EEmql8 [cytosol] + EEno3 [compartment p] → EEh2o [compartment p] + EEmqn8 [cytosol] + EEno2 [compartment p]. Nitrate reductase (Menaquinol-8) (periplasm), encoded by Z3459 and Z3460 and Z3463.
- EEnadh + 2 EEno + 2 EEo2 → EEh + EEnad + 2 EEno3 in the cytosol. nitric oxide dioxygenase, encoded by Z3828.
- EEcynt + 3 EEh + EEhco3 → 2 EEco2 + EEnh4 in the cytosol. Cyanate aminohydrolase, encoded by Z0436.
- EEh + EEnadh + 2 EEno → EEh2o + EEn2o + EEnad in the cytosol. NADH:flavorubredoxin oxidoreductase, encoded by Z4019 and spontaneous.
- EEalltn + EEh2o → EEalltt + EEh in the cytosol. allantoinase, encoded by NONE.
- 2 EEh + EEh2o + EEurdglyc → EEco2 + EEglx + 2 EEnh4 in the cytosol. Ureidoglycolate hydrolase, encoded by Z0659.
- EEnadph + 2 EEno + 2 EEo2 → EEh + EEnadp + 2 EEno3 in the cytosol. nitric oxide dioxygenase, encoded by Z3828.

Subsystem: Nitrogen Metabolism